Redox Metabolism in an organism or community that the file does not name
Subsystem of SRR9274899.asm1 (Gibbons-Lab/2021_microbiome_course_data), a genome-scale metabolic model of an organism or community that the file does not name. It holds 5 reactions and 4 genes.
The model file names no subsystems; reactions are grouped by the subsystem or pathway that their identifiers have in BiGG, VMH, KEGG or MetaCyc, so a group may be only a fragment of its pathway.

1. Aldehyde dehydrogenase  formaldehyde  NAD (ALDD1), EC 1.2.1.46
   Formaldehyde + H2O + NAD+ => Formate + 2 H+ + NADH  (cytosol)
   Genes: k141_81_90
   Rhea 16425, 16426; KEGG R00604; MetaNetX MNXR95732

2. CYTBD2
   2 H+ [cytosol] + Menaquinol 8 [cytosol] + 0.5 O2 [cytosol] => H2O [cytosol] + 2 H+ [extracellular space] + Menaquinone 8 [cytosol]
   Genes: k141_65_182
   MetaNetX MNXR97032

3. Nitronate Monooxygenase (NMO)
   Ethanolamine + Reduced FMN + O2 => Acetaldehyde + FMN C17H19N4O9P + Nitrite + 6 H+  (cytosol)
   Genes: k141_41_35

4. CMCBTFL
   Carboxymycobactin T (R=8 carbon, final carbon is carboxyl group) [cytosol] + Iron (Fe3+) [extracellular space] => Iron(III) chelated carboxymycobactin T (R=8 carbon, final carbon is carboxyl group) [cytosol]
   Genes: k141_53_109
   MetaNetX MNXR96798

5. CMCBTFU
   Iron(III) chelated carboxymycobactin T (R=8 carbon, final carbon is carboxyl group) => Carboxymycobactin T (R=8 carbon, final carbon is carboxyl group) + Iron (Fe3+) + H+  (cytosol)
   Genes: k141_53_109
   MetaNetX MNXR96799

Genes: k141_81_90, k141_53_109, k141_65_182, k141_41_35